Pathway: Bacterial secretion system - Salmonella enterica subsp. enterica serovar Typhimurium U288
KEGG pathway setu03070
Organism: Salmonella enterica subsp. enterica serovar Typhimurium U288 (Prokaryotes > Bacteria > Enterobacteria > Salmonella)
Derived from the reference map by orthology, which does not show that the pathway is active here.
Only part of this genome's gene assignments is listed here.
Class: Environmental Information Processing > Membrane transport

## Genes
STU288_00680: preprotein translocase subunit SecA [K03070; EC 7.4.2.8]
secD (STU288_12345): preprotein translocase subunit SecD [K03072]
secE (STU288_20830): preprotein translocase subunit SecE [K03073]
secF (STU288_12340): preprotein translocase subunit SecF [K03074]
secG (STU288_16660): preprotein translocase subunit SecG [K03075]
secY (STU288_17300): preprotein translocase subunit SecY [K03076]
STU288_13550: signal recognition particle protein [K03106; EC 3.6.5.4]
STU288_18040: signal recognition particle-docking protein FtsY [K03110]
tatA (STU288_20030): sec-independent protein translocase protein TatA [K03116]
yajC (STU288_12350): preprotein translocase subunit YajC [K03210]
STU288_03395: type III secretion system ATPase SsaN [K03224; EC 7.4.2.8]
tatE (STU288_11215): sec-independent protein translocase protein TatE [K03425]
tolC (STU288_16135): outer membrane protein [K12340]
